One subsystem of 1290428.3 (emmamglass/PATHGENN), a genome-scale metabolic model of Rickettsia prowazekii str. Breinl: 3 reactions and 2 genes.
The model file names no subsystems; reactions are grouped by the subsystem or pathway that their identifiers have in BiGG, VMH, KEGG or MetaCyc, so a group may be only a fragment of its pathway.
The model names genes by KEGG entries, such as rpr:RP560. These are probably homologs, not this organism's own genes.

reaction | equation | compartment | EC | gene rule | PMID
trans-2-Methyl-5-isopropylhexa-2,5-dienoyl-CoA hydro-lyase | trans-2-Methyl-5-isopropylhexa-2,5-dienoyl-CoA + H2O ⇌ 3-Hydroxy-2,6-dimethyl-5-methylene-heptanoyl-CoA | cytosol | 4.2.1.17 | rpr:RP560 | -
cis-2-Methyl-5-isopropylhexa-2,5-dienoyl-CoA hydro-lyase | cis-2-Methyl-5-isopropylhexa-2,5-dienoyl-CoA + H2O ⇌ 3-Hydroxy-2,6-dimethyl-5-methylene-heptanoyl-CoA | cytosol | 4.2.1.17 | rpr:RP560 | -
Perillyl-alcohol:NAD+ oxidoreductase | Perillyl alcohol + NAD ⇌ Perillaldehyde + NADH + H+ | cytosol | 1.1.1.144 | ag:AAC25032 | -

Genes: rpr:RP560, ag:AAC25032

Subsystem: Limonene and pinene degradation